Transport [c, vm] in Saccharomyces cerevisiae S288C
Subsystem of The Consensus Genome-Scale Metabolic Model of Yeast (hongzhonglu/digital_cell_course), a genome-scale metabolic model of Saccharomyces cerevisiae S288C. It holds 14 reactions and 1 gene.

1. H2O transport, cytoplasm-vacuolar membrane (r_3648)
   H2O [cytoplasm] <=> H2O [vacuolar membrane]

2. phosphate transport, cytoplasm-vacuolar membrane (r_3649)
   phosphate [cytoplasm] <=> phosphate [vacuolar membrane]
   Genes: PHO91 [YNR013C]

3. H+ transport, cytoplasm-vacuolar membrane (r_3650)
   H+ [cytoplasm] <=> H+ [vacuolar membrane]

4. ATP transport, cytoplasm-vacuolar membrane (r_3651)
   ATP [cytoplasm] <=> ATP [vacuolar membrane]

5. ADP transport, cytoplasm-vacuolar membrane (r_3652)
   ADP [cytoplasm] <=> ADP [vacuolar membrane]

6. carbon dioxide transport, cytoplasm-vacuolar membrane (r_3653)
   carbon dioxide [cytoplasm] <=> carbon dioxide [vacuolar membrane]

7. 1-phosphatidyl-1D-myo-inositol 3,5-bisphosphate (1-16:0, 2-16:1) transport, vacuolar membrane-cytoplasm (r_3654)
   1-phosphatidyl-1D-myo-inositol 3,5-bisphosphate (1-16:0, 2-16:1) [vacuolar membrane] <=> 1-phosphatidyl-1D-myo-inositol 3,5-bisphosphate (1-16:0, 2-16:1) [cytoplasm]

8. 1-phosphatidyl-1D-myo-inositol 3,5-bisphosphate (1-16:1, 2-16:1) transport, vacuolar membrane-cytoplasm (r_3655)
   1-phosphatidyl-1D-myo-inositol 3,5-bisphosphate (1-16:1, 2-16:1) [vacuolar membrane] <=> 1-phosphatidyl-1D-myo-inositol 3,5-bisphosphate (1-16:1, 2-16:1) [cytoplasm]

9. 1-phosphatidyl-1D-myo-inositol 3,5-bisphosphate (1-18:0, 2-16:1) transport, vacuolar membrane-cytoplasm (r_3656)
   1-phosphatidyl-1D-myo-inositol 3,5-bisphosphate (1-18:0, 2-16:1) [vacuolar membrane] <=> 1-phosphatidyl-1D-myo-inositol 3,5-bisphosphate (1-18:0, 2-16:1) [cytoplasm]

10. 1-phosphatidyl-1D-myo-inositol 3,5-bisphosphate (1-18:1, 2-16:1) transport, vacuolar membrane-cytoplasm (r_3657)
   1-phosphatidyl-1D-myo-inositol 3,5-bisphosphate (1-18:1, 2-16:1) [vacuolar membrane] <=> 1-phosphatidyl-1D-myo-inositol 3,5-bisphosphate (1-18:1, 2-16:1) [cytoplasm]

11. 1-phosphatidyl-1D-myo-inositol 3,5-bisphosphate (1-16:0, 2-18:1) transport, vacuolar membrane-cytoplasm (r_3658)
   1-phosphatidyl-1D-myo-inositol 3,5-bisphosphate (1-16:0, 2-18:1) [vacuolar membrane] <=> 1-phosphatidyl-1D-myo-inositol 3,5-bisphosphate (1-16:0, 2-18:1) [cytoplasm]

12. 1-phosphatidyl-1D-myo-inositol 3,5-bisphosphate (1-16:1, 2-18:1) transport, vacuolar membrane-cytoplasm (r_3659)
   1-phosphatidyl-1D-myo-inositol 3,5-bisphosphate (1-16:1, 2-18:1) [vacuolar membrane] <=> 1-phosphatidyl-1D-myo-inositol 3,5-bisphosphate (1-16:1, 2-18:1) [cytoplasm]

13. 1-phosphatidyl-1D-myo-inositol 3,5-bisphosphate (1-18:0, 2-18:1) transport, vacuolar membrane-cytoplasm (r_3660)
   1-phosphatidyl-1D-myo-inositol 3,5-bisphosphate (1-18:0, 2-18:1) [vacuolar membrane] <=> 1-phosphatidyl-1D-myo-inositol 3,5-bisphosphate (1-18:0, 2-18:1) [cytoplasm]

14. 1-phosphatidyl-1D-myo-inositol 3,5-bisphosphate (1-18:1, 2-18:1) transport, vacuolar membrane-cytoplasm (r_3661)
   1-phosphatidyl-1D-myo-inositol 3,5-bisphosphate (1-18:1, 2-18:1) [vacuolar membrane] <=> 1-phosphatidyl-1D-myo-inositol 3,5-bisphosphate (1-18:1, 2-18:1) [cytoplasm]